Published model iYO844: Anaplerotic Reactions
Organism: an organism that the file does not name
3 reactions and 3 genes.
The model file names no subsystems; reactions are grouped by the subsystem or pathway that their identifiers have in BiGG, VMH, KEGG or MetaCyc, so a group may be only a fragment of its pathway.

1. phosphoenolpyruvate carboxykinase (PPCK), EC 4.1.1.49
   atp + oaa -> adp + co2 + pep  (cytoplasm)
   Genes: BG11841

2. malic enzyme (NADP) (ME2), EC 1.1.1.40
   mal-L + nadp -> co2 + nadph + pyr  (cytoplasm)
   Genes: BG13922

3. inorganic diphosphatase (PPA), EC 3.6.1.1
   h2o + ppi -> h + 2 pi  (cytoplasm)
   Genes: BG10014

Genes: BG11841, BG13922, BG10014